Lactobacillus brevis strain ZG1 (Tjmoutinho/Lactobacillus): Drug metabolism - cytochrome P450
Organism: Levilactobacillus brevis
3 reactions and 5 genes.
The model file names no subsystems; reactions are grouped by the subsystem or pathway that their identifiers have in BiGG, VMH, KEGG or MetaCyc, so a group may be only a fragment of its pathway.

reaction | equation | compartment | EC | gene rule | PMID
4-hydroxy-5-phenyltetrahydro-1,3-oxazin-2-one:NAD+ oxidoreductase | NAD + 4-Hydroxy-5-phenyltetrahydro-1,3-oxazin-2-one <=> NADH + H+ + 5-Phenyl-1,3-oxazinane-2,4-dione | cytosol | 1.1.1.1 | 1580_._170_._peg_._1529 or 1580_._170_._peg_._1626 or 1580_._170_._peg_._1768 or 1580_._170_._peg_._2205 or 1580_._170_._peg_._2235 | -
alcophosphamide:NAD+ oxidoreductase | NADH + H+ + Aldophosphamide <=> NAD + Alcophosphamide | cytosol | 1.1.1.1 | 1580_._170_._peg_._1529 or 1580_._170_._peg_._1626 or 1580_._170_._peg_._1768 or 1580_._170_._peg_._2205 or 1580_._170_._peg_._2235 | -
2-phenyl-1,3-propanediol monocarbamate:NAD+ oxidoreductase | NAD + 2-Phenyl-1,3-propanediol monocarbamate <=> NADH + H+ + 3-Carbamoyl-2-phenylpropionaldehyde | cytosol | 1.1.1.1 | 1580_._170_._peg_._1529 or 1580_._170_._peg_._1626 or 1580_._170_._peg_._1768 or 1580_._170_._peg_._2205 or 1580_._170_._peg_._2235 | -